Organism: Caenorhabditis elegans
Category: Metabolic

Description:
A triglyceride (TG, triacylglycerol, TAG, or triacylglyceride) is an ester derived from glycerol and three fatty acids. Triglycerides are the main constituents of body fat in humans and other animals, as well as vegetable fat (Wikipedia). De novo biosynthesis of triglycerides is also known as the phosphatidic acid pathway. All membrane-localized enzymes are coloured dark green in the image. First, dihydroxyacetone phosphate (or glycerone phosphate) from glycolysis is used by the cytoplasmic enzyme glycerol-3-phosphate dehydrogenase [NAD(+)] to synthesize sn-glycerol 3-phosphate. Second, the mitochondrial outer membrane enzyme glycerol-3-phosphate acyltransferase esterifies an acyl-group to the sn-1 position of sn-glycerol 3-phosphate to form 1-acyl-sn-glycerol 3-phosphate (lysophosphatidic acid or LPA). The next three steps are localized to the endoplasmic reticulum membrane. The enzyme 1-acyl-sn-glycerol-3-phosphate acyltransferase converts LPA into phosphatidic acid (1,2-diacyl-sn-glycerol 3-phosphate) by esterifying an acyl-group to the sn-2 position of the glycerol backbone. Next, phosphatidate phosphatase catalyzes the conversion of phosphatidic acid into diacylglycerol. Last, the enzyme diacylglycerol O-acyltransferase synthesizes triacylglycerol from diacylglycerol and a fatty acyl-CoA.

Reactions and transport:
1. NADH + Dihydroxyacetone phosphate + Hydrogen Ion => NAD + Glycerol 3-phosphate; catalysed by Glycerol-3-phosphate dehydrogenase [NAD(+)], cytoplasmic (gpdh-2)
2. Tetradecanoyl-CoA + Glycerol 3-phosphate => Coenzyme A + LPA(14:0/0:0); catalysed by Probable glycerol-3-phosphate acyltransferase, mitochondrial (acl-6)
3. Transport: LPA(14:0/0:0) [Mitochondrial Outer Membrane] => LPA(14:0/0:0) [Endoplasmic Reticulum Membrane]
4. LPA(14:0/0:0) + Meadoyl-CoA => Coenzyme A + PA(14:0/20:3(5Z,8Z,11Z)); catalysed by Putative 1-acyl-sn-glycerol-3-phosphate acyltransferase acl-1 (acl-1)
5. Water + PA(14:0/20:3(5Z,8Z,11Z)) => DG(14:0/20:3(5Z,8Z,11Z)/0:0) + Phosphate; catalysed by LiPIN (Mammalian lipodystrophy associated) homolog (lpin-1)
6. Meadoyl-CoA + DG(14:0/20:3(5Z,8Z,11Z)/0:0) => Coenzyme A + TG(14:0/20:3(5Z,8Z,11Z)/20:3(5Z,8Z,11Z)); catalysed by O-acyltransferase (mboa-2)

Linked pathways:
Glycolysis via Dihydroxyacetone phosphate

Proteins:
Probable glycerol-3-phosphate dehydrogenase 2 (gpdh-2, P34517); O-acyltransferase (mboa-2, Q9NCE1); LiPIN (Mammalian lipodystrophy associated) homolog (lpin-1, Q9XXT5); Putative 1-acyl-sn-glycerol-3-phosphate acyltransferase acl-1 (acl-1, Q93841); Probable glycerol-3-phosphate acyltransferase, mitochondrial (acl-6, Q22949)

Metabolites:
Coenzyme A; DG(14:0/20:3(5Z,8Z,11Z)/0:0); Dihydroxyacetone phosphate; Glycerol 3-phosphate; Hydrogen Ion; LPA(14:0/0:0); Meadoyl-CoA; NAD; NADH; PA(14:0/20:3(5Z,8Z,11Z)); Phosphate; TG(14:0/20:3(5Z,8Z,11Z)/20:3(5Z,8Z,11Z)); Tetradecanoyl-CoA; Water

References:
PMID 8944226, PMID 28978773, PMID 26121959

Pathway: De Novo Triacylglycerol Biosynthesis TG(14:0/20:3(5Z,8Z,11Z)/20:3(5Z,8Z,11Z)) (SMP0085573, PW086592)